One subsystem of panAsp_v3 (panAsp-GEM), a genome-scale metabolic model of Aspergillus: 3 reactions and 8 genes.

- 3-sulfino-L-alanine -> L-cysteate in the cytoplasm. Spontaneous conversion, no gene assigned.
- L-cysteate -> CO2 + taurine in the cytoplasm. Glutamate decarboxylase (EC 4.1.1.15), encoded by cluster_1591 or cluster_1815 or cluster_3238 or cluster_6498.
- 2-oxoglutarate + oxygen + taurine -> aminoacetaldehyde + CO2 + H2S + succinate in the cytoplasm. Alpha-ketoglutarate-dependent taurine dioxygenase (EC 1.14.11.17), encoded by cluster_10804 or cluster_11235 or cluster_1231 or cluster_3571.

Genes: cluster_1591, cluster_1815, cluster_3238, cluster_6498, cluster_10804, cluster_11235, cluster_1231, cluster_3571

Subsystem: Taurine and hypotaurine metabolism